De Novo Triacylglycerol Biosynthesis TG(i-20:0/a-21:0/i-13:0) (PW165742)

Organism: Bos taurus
Category: Metabolic
Propagated by homology from PW041224

Description:
A triglyceride (TG, triacylglycerol, TAG, or triacylglyceride) is an ester derived from glycerol and three fatty acids. Triglycerides are the main constituents of body fat in humans and other animals, as well as vegetable fat. They are also present in the blood to enable the bidirectional transference of adipose fat and blood glucose from the liver, and are a major component of human skin oils. (Wikipedia) De novo biosynthesis of triglycerides is also known as the phosphatidic acid pathway, and it is mainly associated with the liver and adipose tissue. All membrane-localized enzymes are coloured dark green in the image. First, dihydroxyacetone phosphate (or glycerone phosphate) from glycolysis is used by the cytosolic enzyme glycerol-3-phosphate dehydrogenase [NAD(+)] to synthesize sn-glycerol 3-phosphate. Second, the mitochondrial outer membrane enzyme glycerol-3-phosphate acyltransferase esterifies an acyl-group to the sn-1 position of sn-glycerol 3-phosphate to form 1-acyl-sn-glycerol 3-phosphate (lysophosphatidic acid or LPA). The next three steps are localized to the endoplasmic reticulum membrane. The enzyme 1-acyl-sn-glycerol-3-phosphate acyltransferase converts LPA into phosphatidic acid (1,2-diacyl-sn-glycerol 3-phosphate) by esterifying an acyl-group to the sn-2 position of the glycerol backbone. Next, magnesium-dependent phosphatidate phosphatase catalyzes the conversion of phosphatidic acid into diacylglycerol. Last, the enzyme diacylglycerol O-acyltransferase synthesizes triacylglycerol from diacylglycerol and a fatty acyl-CoA.

Proteins:
Glycerol-3-phosphate dehydrogenase [NAD(+)], cytoplasmic (GPD1, Q5EA88)

Metabolites:
Anteisoheneicosanoyl-CoA; Coenzyme A; DG(i-20:0/a-21:0/0:0); Dihydroxyacetone phosphate; Glycerol 3-phosphate; Hydrogen Ion; Isoeicosanoyl-CoA; Isotridecanoyl-CoA; LysoPA(i-20:0/0:0); NAD; NADH; PA(i-20:0/a-21:0); Phosphate; TG(i-20:0/a-21:0/i-13:0); Water

Reactions among these elements:
1. Dihydroxyacetone phosphate + NADH => Glycerol 3-phosphate + NAD; enzyme: Glycerol-3-phosphate dehydrogenase [NAD(+)], cytoplasmic (GPD1)
2. Isoeicosanoyl-CoA + Glycerol 3-phosphate => Coenzyme A + LysoPA(i-20:0/0:0); enzyme: Glycerol-3-phosphate acyltransferase (GNPAT)
3. LysoPA(i-20:0/0:0) + Anteisoheneicosanoyl-CoA => Coenzyme A + PA(i-20:0/a-21:0); enzyme: 1-Acyl-sn-glycerol-3-phosphate acyltransferase
4. PA(i-20:0/a-21:0) + Water => DG(i-20:0/a-21:0/0:0) + Phosphate; enzyme: Phosphatidate phosphatase
5. DG(i-20:0/a-21:0/0:0) + Isotridecanoyl-CoA => TG(i-20:0/a-21:0/i-13:0) + Coenzyme A; enzyme: Diacylglycerol O-acyltransferase